Pentose and glucuronate interconversions - Escherichia coli K-12 DH10B
KEGG pathway ecd00040
Organism: Escherichia coli K-12 DH10B (Prokaryotes > Bacteria > Enterobacteria > Escherichia)
Genes are placed on KEGG's reference pathway by orthology. The organism may not use every step.
Class: Metabolism > Carbohydrate metabolism

Glucuronate degradation, glucuronate => pyruvate + glyceraldehyde-3P (module M00061, complete in this genome):
1. D-Glucuronate <=> D-Fructuronate (R01482, EC 5.3.1.12). Catalysed by glucuronate isomerase: uxaC (ECDH10B_3268).
2. D-Fructuronate <=> D-Mannonate. D-Mannonate + NAD+ <=> D-Fructuronate + NADH + H+ (R02454, EC 1.1.1.57). Catalysed by fructuronate reductase: ydfI (ECDH10B_1673).
3. D-Mannonate <=> 2-Dehydro-3-deoxy-D-gluconate. D-Mannonate <=> 2-Dehydro-3-deoxy-D-gluconate + H2O (R05606, EC 4.2.1.8). Catalysed by mannonate dehydratase: rspA (ECDH10B_1714).
4. 2-Dehydro-3-deoxy-D-gluconate <=> 2-Dehydro-3-deoxy-6-phospho-D-gluconate. ATP + 2-Dehydro-3-deoxy-D-gluconate <=> ADP + 2-Dehydro-3-deoxy-6-phospho-D-gluconate (R01541, EC 2.7.1.45). Catalysed by 2-dehydro-3-deoxygluconokinase: kdgK (ECDH10B_3703).
5. 2-Dehydro-3-deoxy-6-phospho-D-gluconate <=> Pyruvate + D-Glyceraldehyde 3-phosphate. 2-Dehydro-3-deoxy-6-phospho-D-gluconate <=> D-Glyceraldehyde 3-phosphate + Pyruvate (R05605, EC 4.1.2.14). Catalysed by 2-dehydro-3-deoxyphosphogluconate aldolase / (4S)-4-hydroxy-2-oxoglutarate aldolase: eda (ECDH10B_1991).

Further reactions:
UDP-glucose <=> UDP-glucuronate. UDP-glucose + H2O + 2 NAD+ <=> UDP-glucuronate + 2 NADH + 2 H+ (R00286, EC 1.1.1.22). Catalysed by UDPglucose 6-dehydrogenase: ugd (ECDH10B_2176).
beta-D-Glucuronoside => D-Glucuronate. H2O + beta-D-Glucuronoside <=> D-Glucuronate + Alcohol (R01478, EC 3.2.1.31). Catalysed by beta-glucuronidase: uidA (ECDH10B_1750).
Xylitol <=> D-Xylulose. Xylitol + NAD+ <=> D-Xylulose + NADH + H+ (R01896, EC 1.1.1.14). Catalysed by L-iditol 2-dehydrogenase: ydjJ (ECDH10B_1912).
D-Xylulose <=> D-Xylulose 5-phosphate. ATP + D-Xylulose <=> ADP + D-Xylulose 5-phosphate (R01639, EC 2.7.1.17). Catalysed by xylulokinase: xylB (ECDH10B_3745).
Pectin => Pectate. Pectin + n H2O <=> n Methanol + Pectate (R02362, EC 3.1.1.11). Catalysed by pectinesterase: ybhC (ECDH10B_0840).
D-Glucose 1-phosphate => UDP-glucose. UTP + D-Glucose 1-phosphate <=> Diphosphate + UDP-glucose (R00289, EC 2.7.7.9). Catalysed by UTP--glucose-1-phosphate uridylyltransferase: galU (ECDH10B_1296), galF (ECDH10B_2192).
D-Galacturonate <=> D-Tagaturonate (R01983, EC 5.3.1.12). Catalysed by glucuronate isomerase: uxaC.
D-Altronate => 2-Dehydro-3-deoxy-D-gluconate. D-Altronate <=> 2-Dehydro-3-deoxy-D-gluconate + H2O (R01540, EC 4.2.1.7). Catalysed by altronate hydrolase: uxaA (ECDH10B_3267).
L-Gulonate <=> D-Fructuronate. L-Gulonate + NAD+ <=> D-Fructuronate + NADH + H+ (R10848, EC 1.1.1.380). Catalysed by L-gulonate 5-dehydrogenase: rspB (ECDH10B_1713).
3-Dehydro-L-gulonate <=> (4R,5S)-4,5,6-Trihydroxy-2,3-dioxohexanoate. 3-Dehydro-L-gulonate + NAD+ <=> (4R,5S)-4,5,6-Trihydroxy-2,3-dioxohexanoate + NADH + H+ (R02637, EC 1.1.1.130). Catalysed by 3-dehydro-L-gulonate 2-dehydrogenase: yiaK (ECDH10B_3756).
3-Dehydro-L-gulonate <=> (4R,5S)-4,5,6-Trihydroxy-2,3-dioxohexanoate. 3-Dehydro-L-gulonate + NADP+ <=> (4R,5S)-4,5,6-Trihydroxy-2,3-dioxohexanoate + NADPH + H+ (R02639, EC 1.1.1.130). Catalysed by 3-dehydro-L-gulonate 2-dehydrogenase: yiaK.
3-Dehydro-L-gulonate => 3-Dehydro-L-gulonate 6-phosphate. 3-Dehydro-L-gulonate + ATP <=> 3-Dehydro-L-gulonate 6-phosphate + ADP (R07127, EC 2.7.1.53). Catalysed by L-xylulokinase: lyxK (ECDH10B_3761).
3-Dehydro-L-gulonate 6-phosphate => L-Xylulose 5-phosphate. 3-Dehydro-L-gulonate 6-phosphate + H+ <=> L-Xylulose 5-phosphate + CO2 (R07125, EC 4.1.1.85). Catalysed by 3-dehydro-L-gulonate-6-phosphate decarboxylase: sgbH (ECDH10B_3762), ulaD (ECDH10B_4391).
L-Xylulose <=> L-Xylulose 5-phosphate. ATP + L-Xylulose <=> ADP + L-Xylulose 5-phosphate (R01901, EC 2.7.1.53). Catalysed by L-xylulokinase: lyxK.
L-Xylulose <=> L-Xylulose 1-phosphate. ATP + L-Xylulose <=> ADP + L-Xylulose 1-phosphate (R01902, EC 2.7.1.5). Catalysed by rhamnulokinase: rhaB (ECDH10B_4094).
L-Xylulose 1-phosphate <=> Glycerone phosphate + Glycolaldehyde (R01785, EC 4.1.2.19). Catalysed by rhamnulose-1-phosphate aldolase: rhaD (ECDH10B_4092).
D-Xylonate <=> 2-Dehydro-3-deoxy-D-xylonate. D-Xylonate <=> 2-Dehydro-3-deoxy-D-xylonate + H2O (R02429, EC 4.2.1.82). Catalysed by xylonate dehydratase: yagF (ECDH10B_0256), yjhG (ECDH10B_4498).
2-Dehydro-3-deoxy-D-xylonate <=> Pyruvate. 2-Dehydro-3-deoxy-D-xylonate <=> Pyruvate + Glycolaldehyde (R01782, EC 4.1.2.28). Catalysed by 2-dehydro-3-deoxy-D-pentonate aldolase: yagE (ECDH10B_0255), yjhH (ECDH10B_4499).
D-Xylose <=> D-Xylulose (R01432, EC 5.3.1.5). Catalysed by xylose isomerase: xylA (ECDH10B_3746).
5-Dehydro-4-deoxy-D-glucuronate <=> (4S)-4,6-Dihydroxy-2,5-dioxohexanoate (R04383, EC 5.3.1.17). Catalysed by 4-deoxy-L-threo-5-hexosulose-uronate ketol-isomerase: kduI (ECDH10B_3015).
2-Dehydro-3-deoxy-D-gluconate <=> (4S)-4,6-Dihydroxy-2,5-dioxohexanoate. 2-Dehydro-3-deoxy-D-gluconate + NAD+ <=> (4S)-4,6-Dihydroxy-2,5-dioxohexanoate + NADH + H+ (R01542, EC 1.1.1.127). Catalysed by 2-dehydro-3-deoxy-D-gluconate 5-dehydrogenase: kduD (ECDH10B_3014).
D-Ribulose 5-phosphate <=> D-Xylulose 5-phosphate (R01529, EC 5.1.3.1). Catalysed by ribulose-phosphate 3-epimerase: rpe (ECDH10B_3561).
D-Arabinose <=> D-Ribulose (R01577, EC 5.3.1.3). Catalysed by L-fucose/D-arabinose isomerase: fucI (ECDH10B_2971).
D-Ribulose => D-Ribulose 1-phosphate. ATP + D-Ribulose <=> ADP + D-Ribulose 1-phosphate (R12695, EC 2.7.1.51). Catalysed by L-fuculokinase: fucK (ECDH10B_2972).
D-Ribulose 1-phosphate <=> Glycerone phosphate + Glycolaldehyde (R12696, EC 4.1.2.17). Catalysed by L-fuculose-phosphate aldolase: fucA (ECDH10B_2969).
L-Ribulose 5-phosphate <=> L-Xylulose 5-phosphate (R03244, EC 5.1.3.22). Catalysed by L-ribulose-5-phosphate 3-epimerase: sgbU (ECDH10B_3763), ulaE (ECDH10B_4392).
L-Ribulose 5-phosphate <=> D-Xylulose 5-phosphate (R05850, EC 5.1.3.4). Catalysed by L-ribulose-5-phosphate 4-epimerase: sgbE (ECDH10B_3764), ulaF (ECDH10B_4393).

Modules complete in this genome:
Glucuronate degradation, glucuronate => pyruvate + glyceraldehyde-3P (M00061)
